Fatty Acid Metabolism in an organism or community that the file does not name
Subsystem of 49688 (SBRG/Pseudomonas_putida_GEMs), a genome-scale metabolic model of an organism or community that the file does not name. It holds 140 reactions and 13 genes.
The model file names no subsystems; reactions are grouped by the subsystem or pathway that their identifiers have in BiGG, VMH, KEGG or MetaCyc, so a group may be only a fragment of its pathway.

- FAD + Octadecenoyl-CoA (n-C18:1CoA) <=> FADH2 + Trans cis octadeca 2 9 dienoyl CoA in the cytosol. acyl CoA dehydrogenase acyl CoA dehydrogenase oleicyl CoA C181d9 (EC 1.3.99.2), encoded by PP_1893.
- S 3 hydroxy 9Z octadecenyl CoA <=> H2O + Trans cis octadeca 2 9 dienoyl CoA in the cytosol. 3 hydroxyacyl CoA dehydratase 3 hydroxy 9Z octadecenyl CoA (EC 4.2.1.17), encoded by PP_2136 or PP_2217.
- 3 hydroxy 11Z octadecenyl CoA <=> H2O + Trans cis octadeca 2 11 dienoyl CoA in the cytosol. 3 hydroxyacyl CoA dehydratase 3 hydroxy 11Z octadecenyl CoA (EC 4.2.1.17), encoded by PP_2136 or PP_2217.
- FAD + Vaccenyl coenzyme A <=> FADH2 + Trans cis octadeca 2 11 dienoyl CoA in the cytosol. acyl CoA dehydrogenase vaccenyl CoA (EC 1.3.99.2), encoded by PP_1893.
- S 3 hydroxy 9Z hexadecenyl CoA <=> H2O + (E)-hexadec-2-enoyl-CoA in the cytosol. 3 hydroxyacyl CoA dehydratase 3 hydroxy 9Z hexadecenyl CoA (EC 4.2.1.17), encoded by PP_2136 or PP_2217.
- FAD + Hexadecenoyl-CoA (n-C16:1CoA) <=> FADH2 + (E)-hexadec-2-enoyl-CoA in the cytosol. acyl CoA dehydrogenase cis hexadec 9 enoyl CoA (EC 1.3.99.2), encoded by PP_1893.
- S 3 hydroxy 7Z tetradecenyl CoA <=> H2O + Trans cis tetradeca 2 7 dienoyl CoA in the cytosol. 3 hydroxyacyl CoA dehydratase 3 hydroxy 7Z tetradecenyl CoA (EC 4.2.1.17), encoded by PP_2136 or PP_2217.
- FAD + Tetradecenoyl-CoA (n-C14:1CoA) <=> FADH2 + Trans cis tetradeca 2 7 dienoyl CoA in the cytosol. acyl CoA dehydrogenase cis tetradec 7 enoyl CoA (EC 1.3.99.2), encoded by PP_1893.
- S 3 hydroxy 5Z dodedecenyl CoA <=> Trans cis dodedeca 2 5 dienoyl CoA + H2O in the cytosol. 3 hydroxyacyl CoA dehydratase 3 hydroxy 5Z dodedecenyl CoA (EC 4.2.1.17), encoded by PP_2136 or PP_2217.
- Cis dodedec 5 enoyl CoA + FAD <=> Trans cis dodedeca 2 5 dienoyl CoA + FADH2 in the cytosol. acyl CoA dehydrogenase cis dodedec 5 enoyl CoA C121d5 (EC 1.3.99.2), encoded by PP_1893.
- S 3 hydroxy 7Z hexadecenyl CoA <=> H2O + Trans cis hexadeca 2 7 dienoyl CoA in the cytosol. 3 hydroxyacyl CoA dehydratase 3 hydroxy 7Z hexadecenyl CoA (EC 4.2.1.17), encoded by PP_2136 or PP_2217.
- FAD + Cis hexadec 7 enoyl CoA <=> FADH2 + Trans cis hexadeca 2 7 dienoyl CoA in the cytosol. acyl CoA dehydrogenase cis hexadec 7 enoyl CoA (EC 1.3.99.2), encoded by PP_1893.
- 3-hydroxy-(5Z)-dodecenoyl-CoA <=> H2O + Trans cis tetradeca 2 5 dienoyl CoA in the cytosol. 3 hydroxyacyl CoA dehydratase 3 hydroxy 5Z tetradecenyl CoA (EC 4.2.1.17), encoded by PP_2136 or PP_2217.
- FAD + Cis tetradec 5 enoyl CoATetradecenoyl CoA n C141d5CoA <=> FADH2 + Trans cis tetradeca 2 5 dienoyl CoA in the cytosol. acyl CoA dehydrogenase cis tetradec 5 enoyl CoA (EC 1.3.99.2), encoded by PP_1893.
- S 3 hydroxy 6Z octadecenyl CoA <=> H2O + Trans cis octadeca 2 6 dienoyl CoA in the cytosol. 3 hydroxyacyl CoA dehydratase 3 hydroxy 6Z octadecenyl CoA (EC 4.2.1.17), encoded by PP_2136 or PP_2217.
- FAD + Petroselenic coenzyme A <=> FADH2 + Trans cis octadeca 2 6 dienoyl CoA in the cytosol. acyl CoA dehydrogenase petroselenyl CoA (EC 1.3.99.2), encoded by PP_1893.
- S 3 hydroxy 4Z hexadecenyl CoA <=> H2O + Trans cis hexadeca 2 4 dienoyl CoA in the cytosol. 3 hydroxyacyl CoA dehydratase 3 hydroxy 4Z hexadecenyl CoA (EC 4.2.1.17), encoded by PP_2136 or PP_2217.
- FAD + Cis hexadec 4 enoyl CoA <=> FADH2 + Trans cis hexadeca 2 4 dienoyl CoA in the cytosol. acyl CoA dehydrogenase cis hexadec 4 enoyl CoA (EC 1.3.99.2), encoded by PP_1893.
- S 3 hydroxy 9Z 12Z octadecedienyl CoA <=> H2O + Trans cis cis octadeca 2 9 12 trienoyl CoA in the cytosol. 3 hydroxyacyl CoA dehydratase 3 hydroxy 9Z 12Z octadec dienyl CoA (EC 4.2.1.17), encoded by PP_2136 or PP_2217.
- FAD + Linoleic coenzyme A <=> FADH2 + Trans cis cis octadeca 2 9 12 trienoyl CoA in the cytosol. acyl CoA dehydrogenase linoleic coenzyme A (EC 1.3.99.2), encoded by PP_1893.
- 3-hydroxy-(7Z,10Z)-hexadecadienoyl-CoA <=> H2O + Trans cis cis hexadeca 2 7 10 trienoyl CoA in the cytosol. 3 hydroxyacyl CoA dehydratase 3 hydroxy 7Z 10Z hexadec dienyl CoA (EC 4.2.1.17), encoded by PP_2136 or PP_2217.
- FAD + Cis cis hexadec 7 10 dienoyl CoA <=> FADH2 + Trans cis cis hexadeca 2 7 10 trienoyl CoA in the cytosol. acyl CoA dehydrogenase cis cis hexadec 7 10 dienoyl CoA (EC 1.3.99.2), encoded by PP_1893.
- S 3 hydroxy 5Z 8Z tetradecedienyl CoA <=> H2O + Trans cis cis tetradec 2 5 8 trienoyl CoA in the cytosol. 3 hydroxyacyl CoA dehydratase 3 hydroxy 5Z 8Z tetradec dienyl CoA (EC 4.2.1.17), encoded by PP_2136 or PP_2217.
- FAD + Cis cis tetradec 5 8 dienoyl CoA <=> FADH2 + Trans cis cis tetradec 2 5 8 trienoyl CoA in the cytosol. acyl CoA dehydrogenase cis cis tetradec 5 8 dienoyl CoA (EC 1.3.99.2), encoded by PP_1893.
- S 3 hydroxy 6Z dodedecenyl CoA <=> Trans cis dodedec 2 6 dienoyl CoA + H2O in the cytosol. 3 hydroxyacyl CoA dehydratase 3 hydroxy 6Z dodedecenyl CoA (EC 4.2.1.17), encoded by PP_2136 or PP_2217.
- 3 Hydroxy 4Z decenoyl CoA <=> 2 trans 4 cis decadienoyl CoA + H2O in the cytosol. 3 hydroxyacyl CoA dehydratase 3 hydroxy 4Z decenyl CoA (EC 4.2.1.17), encoded by PP_2136 or PP_2217.
- 2 trans 4 cis decadienoyl CoA + H+ + NADPH => Trans-Dec-2-enoyl-CoA + NADP+ in the cytosol. 2 4 dienoyl CoA reductase (EC 1.3.1.34), encoded by PP_2008.
- 4 cis decenoyl CoA + FAD <=> 2 trans 4 cis decadienoyl CoA + FADH2 in the cytosol. acyl CoA dehydrogenase 4 cis decenoyl CoA (EC 1.3.99.2), encoded by PP_1893.
- ATP + CoA + Dodecanoate (n-C12:0) => AMP + Dodecanoyl-CoA (n-C12:0CoA) + Diphosphate in the cytosol. fatty acid CoA ligase dodecanoate (EC 6.2.1.3), encoded by PP_4549 or PP_4550.
- ATP + CoA + Tetradecenoate (n-C14:1) => AMP + Diphosphate + Tetradecenoyl-CoA (n-C14:1CoA) in the cytosol. fatty acid CoA ligase tetradecenoate (EC 6.2.1.3), encoded by PP_4549 or PP_4550.
- ATP [cytosol] + CoA [cytosol] + H+ [compartment p] + Vaccenic acid [compartment p] => AMP [cytosol] + H+ [cytosol] + Diphosphate [cytosol] + Vaccenyl coenzyme A [cytosol]. fatty acid CoA ligase octadecenoate transport via vectoral Co A coupling (EC 6.2.1.3), encoded by PP_4549 or PP_4550 or PP_2213.
- H2O + Vaccenyl coenzyme A => CoA + H+ + Vaccenic acid in the cytosol. fatty acid CoA thioesterase vaccenic acic, encoded by PP_4762.
- ATP [cytosol] + CoA [cytosol] + H+ [compartment p] + Petroselaidic acid [compartment p] => AMP [cytosol] + H+ [cytosol] + Diphosphate [cytosol] + Petroselenic coenzyme A [cytosol]. fatty acid CoA ligase petroselenic acid transport via vectoral Co A coupling (EC 6.2.1.3), encoded by PP_4549 or PP_4550 or PP_2213.
- ATP [cytosol] + CoA [cytosol] + H+ [compartment p] + Linoleic acid (all cis C18:2) n-6 [compartment p] => AMP [cytosol] + H+ [cytosol] + Linoleic coenzyme A [cytosol] + Diphosphate [cytosol]. fatty acid CoA ligase linoleic acid transport via vectoral Co A coupling (EC 6.2.1.3), encoded by PP_4549 or PP_4550 or PP_2213.
- H2O + Linoleic coenzyme A => CoA + H+ + Linoleic acid (all cis C18:2) n-6 in the cytosol. fatty acid CoA thioesterase linoleic acid (EC 3.1.2, 3.1.2.2), encoded by PP_4762.
- ATP + CoA + Hexanoate (n-C6:0) => AMP + Hexanoyl-CoA (n-C6:0CoA) + Diphosphate in the cytosol. fatty acid CoA ligase hexanoate (EC 6.2.1.3), encoded by PP_4549 or PP_4550.
- ATP [cytosol] + CoA [cytosol] + H+ [compartment p] + Heptanoate [compartment p] => AMP [cytosol] + H+ [cytosol] + Heptanoyl-COA [cytosol] + Diphosphate [cytosol]. fatty acid CoA ligase heptanoate transport via vectoral Co A coupling (EC 6.2.1.3), encoded by PP_2213 or PP_4549 or PP_4550.
- FAD + Heptanoyl-COA <=> FADH2 + Hep 2 enoyl CoA in the cytosol. acyl CoA dehydrogenase heptanoyl CoA (EC 1.3.99.2), encoded by PP_1893.
- H2O + Hep 2 enoyl CoA <=> 3 Hydroxyheptanoyl CoA in the cytosol. 3 hydroxyacyl CoA dehydratase 3 hydroxyheptanoyl CoA (EC 4.2.1.17), encoded by PP_2136 or PP_2217.
- 3 Hydroxyheptanoyl CoA + NAD+ => 3 oxoheptanoyl CoA + H+ + NADH in the cytosol. 3 hydroxyacyl CoA dehydrogenase 3 oxoheptaryl CoA (EC 1.1.1.35), encoded by PP_2136 or PP_2214.
- 3 oxoheptanoyl CoA + CoA => Acetyl-CoA + Pentanoyl-CoA in the cytosol. acetyl CoA C acyltransferase 3 oxoheptaryl CoA (EC 2.3.1.16), encoded by PP_2137 or PP_2215.
- H2O + Pentanoyl-CoA => CoA + H+ + Pentanoate in the cytosol. fatty acid CoA thioesterase pentanoate, encoded by PP_4762.
- ATP + CoA + Pentanoate => AMP + Diphosphate + Pentanoyl-CoA in the cytosol. fatty acid CoA ligase pentanoate (EC 6.2.1.3), encoded by PP_4549 or PP_4550.
- H2O + Heptanoyl-COA => CoA + H+ + Heptanoate in the cytosol. fatty acid CoA thioesterase heptanoate, encoded by PP_4762.
- ATP + CoA + Heptanoate => AMP + Heptanoyl-COA + Diphosphate in the cytosol. fatty acid CoA ligase heptanoate (EC 6.2.1.3), encoded by PP_4549 or PP_4550.
- ATP [cytosol] + CoA [cytosol] + H+ [compartment p] + Nonanoate [compartment p] => AMP [cytosol] + H+ [cytosol] + Nonanoyl CoA [cytosol] + Diphosphate [cytosol]. fatty acid CoA ligase nonanoic acid transport via vectoral Co A coupling (EC 6.2.1.3), encoded by PP_2213 or PP_4549 or PP_4550.
- FAD + Nonanoyl CoA <=> FADH2 + Nona 2 enoyl CoA in the cytosol. acyl CoA dehydrogenase nonanoyl CoA (EC 1.3.99.2), encoded by PP_1893.
- H2O + Nona 2 enoyl CoA <=> 3 Hydroxynonanoyl CoA in the cytosol. 3 hydroxyacyl CoA dehydratase 3 hydroxynonanoyl CoA (EC 4.2.1.17), encoded by PP_2217 or PP_2136.
- 3 Hydroxynonanoyl CoA + NAD+ => 3 Oxononanoyl CoA + H+ + NADH in the cytosol. 3 hydroxyacyl CoA dehydrogenase 3 oxononaryl CoA (EC 1.1.1.35), encoded by PP_2136 or PP_2214.
- 3 Oxononanoyl CoA + CoA => Acetyl-CoA + Heptanoyl-COA in the cytosol. acetyl CoA C acyltransferase 3 oxononaryl CoA (EC 2.3.1.16), encoded by PP_2137 or PP_2215.
- H2O + Nonanoyl CoA => CoA + H+ + Nonanoate in the cytosol. fatty acid CoA thioesterase nonanoate, encoded by PP_4762.
- ATP + CoA + Nonanoate => AMP + Nonanoyl CoA + Diphosphate in the cytosol. fatty acid CoA ligase nonanoic acid (EC 6.2.1.3), encoded by PP_4549 or PP_4550.
- ATP [cytosol] + CoA [cytosol] + H+ [compartment p] + 10 Phenyldecanoic acid [compartment p] => AMP [cytosol] + H+ [cytosol] + Phenyl Decanoyl CoA Phe C100CoA [cytosol] + Diphosphate [cytosol]. fatty acid CoA ligase Phenyl decanoate transport via vectoral Co A coupling (EC 6.2.1.3), encoded by PP_4549 or PP_4550 or PP_2213.
- FAD + Phenyl Decanoyl CoA Phe C100CoA <=> FADH2 + Phenyl deca 2 enoyl CoA in the cytosol. acyl CoA dehydrogenase Phenyldecanoyl CoA (EC 1.3.99.2), encoded by PP_1893 or PP_0368.
- H2O + Phenyl deca 2 enoyl CoA <=> 3 Hydroxyphenyldecanoyl CoA in the cytosol. 3 hydroxyacyl CoA dehydratase 3 hydroxyphenyldecanoyl CoA (EC 4.2.1.17), encoded by PP_2136 or PP_2217.
- 3 Hydroxyphenyldecanoyl CoA + NAD+ => 3 Oxophenyldecanoyl CoA + H+ + NADH in the cytosol. 3 hydroxyacyl CoA dehydrogenase 3 oxophenydecanoyl CoA (EC 1.1.1.35), encoded by PP_2136.
- 3 Oxophenyldecanoyl CoA + CoA => Acetyl-CoA + Phenyl Octanoyl CoA Phe C80CoA in the cytosol. acetyl CoA C acyltransferase 3 oxophenyldecanoyl CoA (EC 2.3.1.16), encoded by PP_2137.
- FAD + Phenyl Octanoyl CoA Phe C80CoA <=> FADH2 + Phenyl octa 2 enoyl CoA in the cytosol. acyl CoA dehydrogenase Phenyloctanoyl CoA (EC 1.3.99.2), encoded by PP_1893 or PP_0368.
- H2O + Phenyl octa 2 enoyl CoA <=> 3 Hydroxyphenyloctanoyl CoA in the cytosol. 3 hydroxyacyl CoA dehydratase 3 hydroxyphenyloctanoyl CoA (EC 4.2.1.17), encoded by PP_2217 or PP_2136.
- 3 Hydroxyphenyloctanoyl CoA + NAD+ => 3 Oxophenyloctanoyl CoA + H+ + NADH in the cytosol. 3 hydroxyacyl CoA dehydrogenase 3 oxophenyoctanoyl CoA (EC 1.1.1.35), encoded by PP_2136.
- 3 Oxophenyloctanoyl CoA + CoA => Acetyl-CoA + Phenyl Hexanoyl CoA Phe C160CoA in the cytosol. acetyl CoA C acyltransferase 3 oxophenyloctanoyl CoA (EC 2.3.1.16), encoded by PP_2137.
- FAD + Phenyl Hexanoyl CoA Phe C160CoA <=> FADH2 + Phenyl hexa 2 enoyl CoA in the cytosol. acyl CoA dehydrogenase Phenylhexanoyl CoA (EC 1.3.99.2), encoded by PP_1893 or PP_0368.
- H2O + Phenyl hexa 2 enoyl CoA <=> 3 Hydroxyphenylhexanoyl CoA in the cytosol. 3 hydroxyacyl CoA dehydratase 3 hydroxyphenylhexanoyl CoA (EC 4.2.1.17), encoded by PP_2217 or PP_2136.
- 3 Hydroxyphenylhexanoyl CoA + NAD+ => 3 Oxophenylhexanoyl CoA + H+ + NADH in the cytosol. 3 hydroxyacyl CoA dehydrogenase 3 oxophenyhexanoyl CoA (EC 1.1.1.35), encoded by PP_2136.
- 3 Oxophenylhexanoyl CoA + CoA => Acetyl-CoA + 4 Phenyl butyryl CoA Phe C4CoA in the cytosol. acetyl CoA C acyltransferase 3 oxophenylhexanoyl CoA (EC 2.3.1.16), encoded by PP_2137.
- FAD + 4 Phenyl butyryl CoA Phe C4CoA <=> FADH2 + 4 Phenyl but 2 enoyl CoA in the cytosol. acyl CoA dehydrogenase Phenylbutyryl CoA (EC 1.3.99.2), encoded by PP_1893 or PP_0368.
- H2O + 4 Phenyl but 2 enoyl CoA <=> 3 Hydroxyphenylbutanoyl CoA in the cytosol. 3 hydroxyacyl CoA dehydratase 3 hydroxyphenylbutyryl CoA (EC 4.2.1.17), encoded by PP_2217 or PP_2136.
- 3 Hydroxyphenylbutanoyl CoA + NAD+ => 3 Oxophenylbutanoyl CoA + H+ + NADH in the cytosol. 3 hydroxyacyl CoA dehydrogenase 3 oxophenybutyryl CoA (EC 1.1.1.35), encoded by PP_2136.
- 3 Oxophenylbutanoyl CoA + CoA => Acetyl-CoA + Phenylacetyl-CoA in the cytosol. acetyl CoA C acyltransferase 3 oxophenylbutyryl CoA (EC 2.3.1.16), encoded by PP_2137.
- ATP [cytosol] + CoA [cytosol] + H+ [compartment p] + 5 phenylvaleric acid [compartment p] => AMP [cytosol] + H+ [cytosol] + Diphosphate [cytosol] + Phenyl Pentanoyl CoA Phe C50CoA [cytosol]. fatty acid CoA ligase Phenyl pentanoate transport via vectoral Co A coupling (EC 6.2.1.3), encoded by PP_4549 or PP_4550 or PP_2213.
- FAD + Phenyl Pentanoyl CoA Phe C50CoA <=> FADH2 + Phenyl pent 2 enoyl CoA in the cytosol. acyl CoA dehydrogenase Phenylpentanoyl CoA (EC 1.3.99.2), encoded by PP_1893 or PP_0368.
- H2O + Phenyl pent 2 enoyl CoA <=> 3 Hydroxyphenylpentanoyl CoA in the cytosol. 3 hydroxyacyl CoA dehydratase 3 hydroxyphenylpentanoyl CoA (EC 4.2.1.17), encoded by PP_2136 or PP_2217.
- 3 Hydroxyphenylpentanoyl CoA + NAD+ => 3 Oxophenylpentanoyl CoA + H+ + NADH in the cytosol. 3 hydroxyacyl CoA dehydrogenase 3 oxophenypentanoyl CoA (EC 1.1.1.35), encoded by PP_2136.
- 3 Oxophenylpentanoyl CoA + CoA => Acetyl-CoA + 3 Phenyl propionyl CoA Phe C30 CoA in the cytosol. acetyl CoA C acyltransferase 3 oxophenylpentaoyl CoA (EC 2.3.1.16), encoded by PP_2137.
- FAD + 3 Phenyl propionyl CoA Phe C30 CoA <=> Cinnamoyl CoA + FADH2 in the cytosol. acyl CoA dehydrogenase Phenylpropionyl CoA (EC 1.3.99.2), encoded by PP_1893 or PP_0368.
- Cinnamoyl CoA + H2O => Trans-Cinnamate + CoA + H+ in the cytosol. Cinnamoyl CoA Hydrolase, no gene assigned.
- ATP [cytosol] + CoA [cytosol] + H+ [compartment p] + 6 Phenylhexanoic acid [compartment p] => AMP [cytosol] + H+ [cytosol] + Phenyl Hexanoyl CoA Phe C160CoA [cytosol] + Diphosphate [cytosol]. fatty acid CoA ligase Phenyl hexanoate transport via vectoral Co A coupling (EC 6.2.1.3), encoded by PP_4549 or PP_4550 or PP_2213.
- ATP [cytosol] + CoA [cytosol] + H+ [compartment p] + 7 Phenylheptanoic acid [compartment p] => AMP [cytosol] + H+ [cytosol] + Phenyl Heptanoyl CoA Phe C70CoA [cytosol] + Diphosphate [cytosol]. fatty acid CoA ligase Phenyl heptanoate transport via vectoral Co A coupling (EC 6.2.1.3), encoded by PP_4549 or PP_4550 or PP_2213.
- FAD + Phenyl Heptanoyl CoA Phe C70CoA <=> FADH2 + Phenyl hepta 2 enoyl CoA in the cytosol. acyl CoA dehydrogenase Phenylheptanoyl CoA (EC 1.3.99.2), encoded by PP_1893 or PP_0368.
- H2O + Phenyl hepta 2 enoyl CoA <=> 3 Hydroxyphenylheptanoyl CoA in the cytosol. 3 hydroxyacyl CoA dehydratase 3 hydroxyphenylheptanoyl CoA (EC 4.2.1.17), encoded by PP_2136 or PP_2217.
- 3 Hydroxyphenylheptanoyl CoA + NAD+ => 3 Oxophenylheptanoyl CoA + H+ + NADH in the cytosol. 3 hydroxyacyl CoA dehydrogenase 3 oxophenyheptanoyl CoA (EC 1.1.1.35), encoded by PP_2136.
- 3 Oxophenylheptanoyl CoA + CoA => Acetyl-CoA + Phenyl Pentanoyl CoA Phe C50CoA in the cytosol. acetyl CoA C acyltransferase 3 oxophenylheptanoyl CoA (EC 2.3.1.16), encoded by PP_2137.
- ATP [cytosol] + CoA [cytosol] + H+ [compartment p] + 8 Phenyloctanoic acid [compartment p] => AMP [cytosol] + H+ [cytosol] + Phenyl Octanoyl CoA Phe C80CoA [cytosol] + Diphosphate [cytosol]. fatty acid CoA ligase Phenyl octanoate transport via vectoral Co A coupling (EC 6.2.1.3), encoded by PP_4549 or PP_4550 or PP_2213.
- ATP [cytosol] + CoA [cytosol] + H+ [compartment p] + 9 Phenylnonanoic acid [compartment p] => AMP [cytosol] + H+ [cytosol] + Phenyl nonanoyl CoA Phe C90CoA [cytosol] + Diphosphate [cytosol]. fatty acid CoA ligase Phenyl nonanoate transport via vectoral Co A coupling (EC 6.2.1.3), encoded by PP_4549 or PP_4550 or PP_2213.
- FAD + Phenyl nonanoyl CoA Phe C90CoA <=> FADH2 + Phenyl nona 2 enoyl CoA in the cytosol. acyl CoA dehydrogenase Phenylnonanoyl CoA (EC 1.3.99.2), encoded by PP_1893 or PP_0368.
- H2O + Phenyl nona 2 enoyl CoA <=> 3 Hydroxyphenylnonanoyl CoA in the cytosol. 3 hydroxyacyl CoA dehydratase 3 hydroxyphenylnonanoyl CoA (EC 4.2.1.17), encoded by PP_2217 or PP_2136.
- 3 Hydroxyphenylnonanoyl CoA + NAD+ => 3 Oxophenylnonanoyl CoA + H+ + NADH in the cytosol. 3 hydroxyacyl CoA dehydrogenase 3 oxophenynonanoyl CoA (EC 1.1.1.35), encoded by PP_2136.
- 3 Oxophenylnonanoyl CoA + CoA => Acetyl-CoA + Phenyl Heptanoyl CoA Phe C70CoA in the cytosol. acetyl CoA C acyltransferase 3 oxophenylnonanoyl CoA (EC 2.3.1.16), encoded by PP_2137.
- 6 acetylthiohexanoic acid [compartment p] + ATP [cytosol] + CoA [cytosol] + H+ [compartment p] => 6 Acetylthiohexanoyl CoA [cytosol] + AMP [cytosol] + H+ [cytosol] + Diphosphate [cytosol]. fatty acid CoA ligase 6 acetylthiohexanoate transport via vectoral Co A coupling (EC 6.2.1.3), encoded by PP_4549 or PP_4550 or PP_2213.
- 6 Acetylthiohexanoyl CoA + FAD <=> 6 acetylthiohex 2 enoyl CoA + FADH2 in the cytosol. acyl CoA dehydrogenase 6 acetylthiohexanoyl CoA (EC 1.3.99.2), encoded by PP_1893.
- 6 acetylthiohex 2 enoyl CoA + H2O <=> 3 Hydroxy 6 acetylthiohexanoyl CoA in the cytosol. 3 hydroxyacyl CoA dehydratase 3 hydroxy 6 acetylthiohexanoyl CoA (EC 4.2.1.17), encoded by PP_2217 or PP_2136.
- 3 Hydroxy 6 acetylthiohexanoyl CoA + NAD+ => 3 Oxo 6 acetylthiohexanoyl CoA + H+ + NADH in the cytosol. 3 hydroxyacyl CoA dehydrogenase 3 oxo 6acetylthiohexanoyl CoA (EC 1.1.1.35), encoded by PP_2136 or PP_2214.
- 3 Oxo 6 acetylthiohexanoyl CoA + CoA => 4 Acetylthiobutanoyl CoA + Acetyl-CoA in the cytosol. acetyl CoA C acyltransferase 3 oxo 6 acetylthiohexanoyl CoA (EC 2.3.1.16), encoded by PP_2215 or PP_2137.
- 4 Acetylthiobutanoyl CoA + FAD <=> 4 acetylthiobut 2 enoyl CoA + FADH2 in the cytosol. acyl CoA dehydrogenase 4 acetylthiobutanoyl CoA (EC 1.3.99.2), encoded by PP_1893.
- 4 acetylthiobut 2 enoyl CoA + H2O <=> 3 Hydroxy 4 acetylthiobutanyl CoA in the cytosol. 3 hydroxyacyl CoA dehydratase 3 hydroxy 4 acetylthiobutanoyl CoA (EC 4.2.1.17), encoded by PP_2136 or PP_2217.
- 3 hydroxy 11Z octadecenyl CoA + NAD+ => 3 oxo 11Z octadecenyl CoA + H+ + NADH in the cytosol. 3 hydroxyacyl CoA dehydrogenase 3 oxo 11Z octadecenyl CoA (EC 1.1.1.35), encoded by PP_2214 or PP_2136.
- 3 oxo 11Z octadecenyl CoA + CoA => Acetyl-CoA + Hexadecenoyl-CoA (n-C16:1CoA) in the cytosol. acetyl CoA C acyltransferase cis hexadec 9 enoyl CoA (EC 2.3.1.16), encoded by PP_2137 or PP_2215.
- S 3 hydroxy 9Z hexadecenyl CoA + NAD+ => 3 oxo 9Z hexadecenyl CoA + H+ + NADH in the cytosol. 3 hydroxyacyl CoA dehydrogenase 3 oxo 9Z hexadecenyl CoA (EC 1.1.1.35), encoded by PP_2214 or PP_2136.
- 3 oxo 9Z hexadecenyl CoA + CoA => Acetyl-CoA + Tetradecenoyl-CoA (n-C14:1CoA) in the cytosol. acetyl CoA C acyltransferase cis tetradec 7 enoyl CoA (EC 2.3.1.16), encoded by PP_2137 or PP_2215.
- S 3 hydroxy 7Z tetradecenyl CoA + NAD+ => 3 oxo 7Z tetradecenyl CoA + H+ + NADH in the cytosol. 3 hydroxyacyl CoA dehydrogenase 3 oxo 7Z tetradecenyl CoA (EC 1.1.1.35), encoded by PP_2214 or PP_2136.
- 3 oxo 7Z tetradecenyl CoA + CoA => Acetyl-CoA + Cis dodedec 5 enoyl CoA in the cytosol. acetyl CoA C acyltransferase cis dodedec 5 enoyl CoA C121d5 (EC 2.3.1.16), encoded by PP_2137 or PP_2215.
- S 3 hydroxy 5Z dodedecenyl CoA + NAD+ => 3 oxo 5Z dodedecenyl CoA + H+ + NADH in the cytosol. 3 hydroxyacyl CoA dehydrogenase 3 oxo 5Z dodedecenyl CoA (EC 1.1.1.35), encoded by PP_2214 or PP_2136.
- 3 oxo 5Z dodedecenyl CoA + CoA => Acetyl-CoA + 1-decanoyl-CoA in the cytosol. acetyl CoA C acyltransferase cis dec 3 enoyl CoA C101d3 (EC 2.3.1.16), encoded by PP_2215 or PP_2137.
- 1-decanoyl-CoA => Trans-Dec-2-enoyl-CoA in the cytosol. decenyl coa cis trans isomerization cis dec 3 enoyl CoA (EC 5.3.3.8), encoded by PP_2136.
- S 3 hydroxy 9Z octadecenyl CoA + NAD+ => 3 oxo 9Z octadecenyl CoA + H+ + NADH in the cytosol. 3 hydroxyacyl CoA dehydrogenase 3 oxo 9Z octadecenyl CoA (EC 1.1.1.35), encoded by PP_2214 or PP_2136.
- 3 oxo 9Z octadecenyl CoA + CoA => Acetyl-CoA + Cis hexadec 7 enoyl CoA in the cytosol. acetyl CoA C acyltransferase cis hexadec 7 enoyl CoA (EC 2.3.1.16), encoded by PP_2137 or PP_2215.
- S 3 hydroxy 7Z hexadecenyl CoA + NAD+ => 3 oxo 7Z hexadecenyl CoA + H+ + NADH in the cytosol. 3 hydroxyacyl CoA dehydrogenase 3 oxo 7Z hexadecenyl CoA (EC 1.1.1.35), encoded by PP_2214 or PP_2136.
- 3 oxo 7Z hexadecenyl CoA + CoA => Acetyl-CoA + Cis tetradec 5 enoyl CoATetradecenoyl CoA n C141d5CoA in the cytosol. acetyl CoA C acyltransferase cis tetradec 5 enoyl CoA (EC 2.3.1.16), encoded by PP_2137 or PP_2215.
- 3-hydroxy-(5Z)-dodecenoyl-CoA + NAD+ => 3 oxo 5Z tetradecenyl CoA + H+ + NADH in the cytosol. 3 hydroxyacyl CoA dehydrogenase 3 oxo 5Z tetradecenyl CoA (EC 1.1.1.35), encoded by PP_2214 or PP_2136.
- 3 oxo 5Z tetradecenyl CoA + CoA => Acetyl-CoA + Cis dodedec 3 enoyl CoAdodedecenoyl CoA n C121d3CoA in the cytosol. acetyl CoA C acyltransferase cis dodedec 3 enoyl CoA C121d3 (EC 2.3.1.16), encoded by PP_2137 or PP_2215.
- Cis dodedec 3 enoyl CoAdodedecenoyl CoA n C121d3CoA => Trans-Dodec-2-enoyl-CoA in the cytosol. dodecenyl coa cis trans isomerization cis dodec 3 enoyl CoA (EC 5.3.3.8), encoded by PP_2136.
- S 3 hydroxy 6Z octadecenyl CoA + NAD+ => 3 oxo 6Z octadecenyl CoA + H+ + NADH in the cytosol. 3 hydroxyacyl CoA dehydrogenase 3 oxo 6Z octadecenyl CoA (EC 1.1.1.35), encoded by PP_2214 or PP_2136.
- 3 oxo 6Z octadecenyl CoA + CoA => Acetyl-CoA + Cis hexadec 4 enoyl CoA in the cytosol. acetyl CoA C acyltransferase cis hexadec 4 enoyl CoA (EC 2.3.1.16), encoded by PP_2137 or PP_2215.
- S 3 hydroxy 4Z hexadecenyl CoA + NAD+ => 3 oxo 4Z hexadecenyl CoA + H+ + NADH in the cytosol. 3 hydroxyacyl CoA dehydrogenase 3 oxo 4Z hexadecenyl CoA (EC 1.1.1.35), encoded by PP_2214 or PP_2136.
- 3 oxo 4Z hexadecenyl CoA + CoA => Acetyl-CoA + Cis tetradec 2 enoyl CoATetradecenoyl CoA n C141 2Z CoA in the cytosol. acetyl CoA C acyltransferase cis tetradec 2 enoyl CoA (EC 2.3.1.16), encoded by PP_2137 or PP_2215.
- Cis tetradec 2 enoyl CoATetradecenoyl CoA n C141 2Z CoA <=> Trans-Tetradec-2-enoyl-CoA in the cytosol. cis trans enoyl CoA isomerase cis tetradec 2 enoyl CoA, no gene assigned.
- S 3 hydroxy 9Z 12Z octadecedienyl CoA + NAD+ => 3 oxo 9Z 12Z octadec dienyl CoA + H+ + NADH in the cytosol. 3 hydroxyacyl CoA dehydrogenase 3 oxo 9Z 12Z octadec dienyl CoA (EC 1.1.1.35), encoded by PP_2214 or PP_2136.
- 3 oxo 9Z 12Z octadec dienyl CoA + CoA => Acetyl-CoA + Cis cis hexadec 7 10 dienoyl CoA in the cytosol. acetyl CoA C acyltransferase cis cis hexadec 7 10 dienoyl CoA (EC 2.3.1.16), encoded by PP_2137 or PP_2215.
- 3-hydroxy-(7Z,10Z)-hexadecadienoyl-CoA + NAD+ => 3-oxo-(7Z,10Z)-hexadecadienoyl-CoA + H+ + NADH in the cytosol. 3 hydroxyacyl CoA dehydrogenase 3 oxo 7Z 10Z hexadec dienyl CoA (EC 1.1.1.35), encoded by PP_2214 or PP_2136.
- 3-oxo-(7Z,10Z)-hexadecadienoyl-CoA + CoA => Acetyl-CoA + Cis cis tetradec 5 8 dienoyl CoA in the cytosol. acetyl CoA C acyltransferase cis cis tetradec 5 8 dienoyl CoA (EC 2.3.1.16), encoded by PP_2137 or PP_2215.
- S 3 hydroxy 5Z 8Z tetradecedienyl CoA + NAD+ => 3 oxo 5Z 8Z tetradec dienyl CoA + H+ + NADH in the cytosol. 3 hydroxyacyl CoA dehydrogenase 3 oxo 5Z 8Z tetradec dienyl CoA (EC 1.1.1.35), encoded by PP_2214 or PP_2136.
- 3 oxo 5Z 8Z tetradec dienyl CoA + CoA => Acetyl-CoA + Cis cis dodedec 3 6 dienoyl CoA in the cytosol. acetyl CoA C acyltransferase cis cis dodedec 3 6 dienoyl CoA (EC 2.3.1.16), encoded by PP_2137 or PP_2215.
- Cis cis dodedec 3 6 dienoyl CoA => Trans cis dodedec 2 6 dienoyl CoA in the cytosol. cis trans isomerization cis trans isomerization 3Z 6Z dodec dienoyl CoA (EC 5.3.3.8), encoded by PP_2136.
- S 3 hydroxy 6Z dodedecenyl CoA + NAD+ => 3 oxo 6Z dodedecenyl CoA + H+ + NADH in the cytosol. 3 hydroxyacyl CoA dehydrogenase 3 oxo 6Z dodedecenyl CoA (EC 1.1.1.35), encoded by PP_2214 or PP_2136.
- 3 oxo 6Z dodedecenyl CoA + CoA => Acetyl-CoA + 4 cis decenoyl CoA in the cytosol. acetyl CoA C acyltransferase 4 cis decenoyl CoA (EC 2.3.1.16), encoded by PP_2137 or PP_2215.
- 3 Hydroxy 4Z decenoyl CoA + NAD+ => 3 oxo 4Z decenoyl CoA + H+ + NADH in the cytosol. 3 hydroxyacyl CoA dehydrogenase 3 oxo 4Z decenyl CoA (EC 1.1.1.35), encoded by PP_2214 or PP_2136.
- H2O + Triacylglycerol hexadecanoate => 1,2-Diacyl-sn-glycerol (dihexadecanoyl, n-C16:0) + H+ + Hexadecanoate (n-C16:0) in the extracellular space. triacylglycerol lipase extracellular hexadecanoate (EC 3.1.1.23), encoded by PP_4854.
- 1,2-Diacyl-sn-glycerol (dihexadecanoyl, n-C16:0) + H2O => 1 Acyl sn glycerol hexadecanoate + H+ + Hexadecanoate (n-C16:0) in the extracellular space. Diacyl sn glycerol lipase extracellular hexadecanoate (EC 3.1.1.3), encoded by PP_4854.
- 1 Acyl sn glycerol hexadecanoate + H2O => Glycerol + H+ + Hexadecanoate (n-C16:0) in the extracellular space. acylglycerol lipase extracellular hexadecanoate (EC 3.1.1.23), encoded by PP_4854.
- H2O + Triacylglycerol octadecanoate => 1,2-Diacyl-sn-glycerol (dioctadecanoyl, n-C18:0) + H+ + Octadecanoate (n-C18:0) in the extracellular space. triacylglycerol lipase extracellular octadecanoate (EC 3.1.1.23), encoded by PP_4854.
- 1,2-Diacyl-sn-glycerol (dioctadecanoyl, n-C18:0) + H2O => 1 Acyl sn glycerol octadecanoate + H+ + Octadecanoate (n-C18:0) in the extracellular space. Diacyl sn glycerol lipase extracellular octadecanoate (EC 3.1.1.3), encoded by PP_4854.
- 1 Acyl sn glycerol octadecanoate + H2O => Glycerol + H+ + Octadecanoate (n-C18:0) in the extracellular space. acylglycerol lipase extracellular octadecanoate (EC 3.1.1.23), encoded by PP_4854.
- H2O + Triacylglycerol nC181d9 => 1 2 Diacyl sn glycerol nC181d9 + H+ + Octadecenoate (n-C18:1) in the extracellular space. triacylglycerol lipase extracellular nC181d9 (EC 3.1.1.23), encoded by PP_4854.
- 1 2 Diacyl sn glycerol nC181d9 + H2O => 1 Acyl sn glycerol nC181d9 + H+ + Octadecenoate (n-C18:1) in the extracellular space. Diacyl sn glycerol lipase extracellular nC181d9 (EC 3.1.1.3), encoded by PP_4854.
- 1 Acyl sn glycerol nC181d9 + H2O => Glycerol + H+ + Octadecenoate (n-C18:1) in the extracellular space. acylglycerol lipase extracellular nC181d9 (EC 3.1.1.23), encoded by PP_4854.
- H2O + Triacylglycerol nC182d9d12 => 1 2 Diacyl sn glycerol nC182d9d12 + H+ + Linoleic acid (all cis C18:2) n-6 in the extracellular space. triacylglycerol lipase extracellular nC181d9d12 (EC 3.1.1.23), encoded by PP_4854.
- 1 2 Diacyl sn glycerol nC182d9d12 + H2O => 1 Acyl sn glycerol nC182d9d12 + H+ + Linoleic acid (all cis C18:2) n-6 in the extracellular space. Diacyl sn glycerol lipase extracellular nC181d9d12 (EC 3.1.1.3), encoded by PP_4854.
- 1 Acyl sn glycerol nC182d9d12 + H2O => Glycerol + H+ + Linoleic acid (all cis C18:2) n-6 in the extracellular space. acylglycerol lipase extracellular nC181d9d12 (EC 3.1.1.23), encoded by PP_4854.
- 3-Hydroxypentoyl-CoA + NADP+ => 3 Oxopentanoyl CoA + H+ + NADPH in the cytosol. 3R_3_Hydroxypentanoyl_CoA reductase, encoded by PP_2136.
- 3 Oxopentanoyl CoA + CoA => Acetyl-CoA + Propanoyl-CoA in the cytosol. 3_Oxopentanoyl_CoA thiolase, encoded by PP_2137.